Starch and sucrose metabolism in Enterococcus faecalis X98
Subsystem of AGORA2 Enterococcus faecalis X98, a genome-scale metabolic model of Enterococcus faecalis X98, version 2.01. It holds 13 reactions and 16 genes.

reaction | equation | compartment | EC | gene rule | PMID
1,4-beta-D-Glucan glucohydrolase | cellobiose + H2O => 2 D-glucose | cytosol | 3.2.1.21 | EFOG_RS15735 or EFOG_RS09050 or EFOG_RS17220 | -
D Glucose 1 phosphate D glucose 1 phosphate 6 phosphotransferase | 2 D-Glucose 1-phosphate + H+ <=> Alpha-D-Glucose 1,6-bisphosphate + D-glucose | cytosol | - | WP_002394673.1 | -
beta-glucosidase (methyl-alpha-D-glucoside) | H2O + alpha-Methyl-D-glucoside <=> D-glucose + methanol | cytosol | 3.2.1.21 | EFOG_RS15735 or EFOG_RS09050 or EFOG_RS17220 | -
beta-glucosidase | H2O + beta-Methylglucoside <=> D-glucose + methanol | cytosol | 3.2.1.21 | EFOG_RS15735 or EFOG_RS09050 or EFOG_RS17220 | -
Maltose phosphorylase | Maltose + phosphate <=> beta D-Glucose 1-phosphate + D-glucose | cytosol | 2.4.1.8 | unknown gene and (EFOG_RS08715 or WP_002355845.1) | -
alpha,alpha-Trehalose:orthophosphate beta-D-glucosyltransferase | phosphate + Trehalose <=> beta D-Glucose 1-phosphate + D-glucose | cytosol | 2.4.1.64 | (EFOG_RS08715 or WP_002355845.1) and unknown gene | -
Sucrose:sucrose 1F-beta-D-fructosyltransferase | 2 Sucrose <=> 1F-beta-D-Fructosylsucrose + D-glucose | cytosol | - | EFOG_RS11750 or WP_002381488.1 | -
beta-fructofuranosidase | H2O + Sucrose 6-phosphate => D-Fructose + D-Glucose 6-phosphate | cytosol | 3.2.1.26 | - | -
trehalose 6-phosphate:phosphate b-D-glucosyltransferase | phosphate + alpha,alpha-Trehalose 6-phosphate <=> D-Glucose 1-phosphate + D-Glucose 6-phosphate | cytosol | 2.4.1.216 | EFOG_RS04685 | -
3 phospho D glyceroyl phosphate alpha D glucose 1 phosphate 6 phosphotransferase | 3-Phospho-D-glyceroyl phosphate + D-Glucose 1-phosphate => 3-Phospho-D-glycerate + Alpha-D-Glucose 1,6-bisphosphate | cytosol | - | EFOG_RS09175 | -
Alpha-Glucosidase | H2O + Maltose => 2 D-glucose | cytosol | 3.2.1.20 | WP_002357771.1 or EFOG_RS16675 | -
maltose-6-phosphate hydrolase | H2O + Maltose 6-phosphate => D-Glucose 6-phosphate + D-glucose | cytosol | 3.2.1.122 | - | -
maltose O-acetyltransferase | Acetyl-CoA + Maltose <=> Acetyl-maltose + CoA | cytosol | 2.3.1.79 | EFOG_RS17960 or EFOG_RS05495 or WP_002363448.1 or EFOG_RS10425 | -